Phosphatidylcholine Biosynthesis PC(20:4(8Z,11Z,14Z,17Z)/24:1(15Z)) (SMP0070361, PW071377)

Organism: Mus musculus
Category: Metabolic
Propagated by homology from PW015636

Summary
Phosphatidylcholines (PC) are a class of phospholipids that incorporate a phosphocholine headgroup into a diacylglycerol backbone. They are the most abundant phospholipid in eukaryotic cell membranes and has both structural and signalling roles. In eukaryotes, there exist two phosphatidylcholine biosynthesis pathways: the Kennedy pathway and the methylation pathway. The Kennedy pathway begins with the direct phosphorylation of free choline into phosphocholine followed by conversion into CDP-choline and subsequently phosphatidylcholine. It is the major synthesis route in animals. The methylation pathway involves the 3 successive methylations of phosphatidylethanolamine to form phosphatidylcholine. The first reaction of the Kennedy pathway involves the cytosol-localized enzyme choline/ethanolamine kinase catalyzing the conversion of choline into phosphocholine. Second, choline-phosphate cytidylyltransferase, localized to the endoplasmic reticulum membrane, catalyzes the conversion of phosphocholine to CDP-choline. Last, choline/ethanolaminephosphotransferase catalyzes phosphatidylcholine biosynthesis from CDP-choline. It requires either magnesium or manganese ions as cofactors. A parallel Kennedy pathway forms phosphatidylethanolamine from ethanolamine - the only difference being a different enzyme, ethanolamine-phosphate cytidylyltransferase, catalyzing the second step. Phosphatidylethanolamine is also synthesized from phosphatidylserine in the mitochondrial membrane by phosphatidylserine decarboxylase. Phosphatidylethanolamine funnels into the methylation pathway in which phosphatidylethanolamine N-methyltransferase (PEMT) then catalyzes three sequential N-methylation steps to convert phosphatidylethanolamine to phosphatidylcholine. PEMT uses S-adenosyl-L-methionine as a methyl donor.

Proteins
Choline-phosphate cytidylyltransferase A (Pcyt1a, P49586); Ethanolamine-phosphate cytidylyltransferase (Pcyt2, Q922E4); Choline kinase alpha (Chka, O54804); Choline/ethanolaminephosphotransferase 1 (Cept1, Q8BGS7); Phosphatidylethanolamine N-methyltransferase (Pemt, Q61907); Phosphatidylserine decarboxylase proenzyme, mitochondrial (Pisd, Q8BSF4)

Metabolites
Adenosine diphosphate; Adenosine triphosphate; CDP-Choline; CDP-Ethanolamine; Carbon dioxide; Choline; Cytidine monophosphate; Cytidine triphosphate; DG(20:4(8Z,11Z,14Z,17Z)/24:1(15Z)/0:0); Ethanolamine; Hydrogen Ion; O-Phosphoethanolamine; PC(20:4(8Z,11Z,14Z,17Z)/24:1(15Z)); PE(20:4(8Z,11Z,14Z,17Z)/24:1(15Z)); PE-NMe(20:4(8Z,11Z,14Z,17Z)/24:1(15Z)); PE-NMe2(20:4(8Z,11Z,14Z,17Z)/24:1(15Z)); PS(20:4(8Z,11Z,14Z,17Z)/24:1(15Z)); Phosphorylcholine; Pyrophosphate; S-Adenosylhomocysteine; S-Adenosylmethionine

Steps
1. Ethanolamine + Adenosine triphosphate => Adenosine diphosphate + Hydrogen Ion + O-Phosphoethanolamine; catalyst: Choline kinase alpha (Chka); EC 2.7.1.82
2. Cytidine triphosphate + O-Phosphoethanolamine => CDP-Ethanolamine + Pyrophosphate; catalyst: Ethanolamine-phosphate cytidylyltransferase (Pcyt2); EC 2.7.7.14
3. CDP-Ethanolamine + DG(20:4(8Z,11Z,14Z,17Z)/24:1(15Z)/0:0) => Cytidine monophosphate + PE(20:4(8Z,11Z,14Z,17Z)/24:1(15Z)); catalyst: Choline/ethanolaminephosphotransferase 1 (Cept1)
4. Transport: PE(20:4(8Z,11Z,14Z,17Z)/24:1(15Z)) [Mitochondrial Inner Membrane] => PE(20:4(8Z,11Z,14Z,17Z)/24:1(15Z)) [Mitochondrial membrane]
5. Transport: PE(20:4(8Z,11Z,14Z,17Z)/24:1(15Z)) [Endoplasmic Reticulum Membrane] => PE(20:4(8Z,11Z,14Z,17Z)/24:1(15Z)) [Mitochondrial membrane]
6. PE(20:4(8Z,11Z,14Z,17Z)/24:1(15Z)) + S-Adenosylmethionine => S-Adenosylhomocysteine + PE-NMe(20:4(8Z,11Z,14Z,17Z)/24:1(15Z)); catalyst: Phosphatidylethanolamine N-methyltransferase (Pemt)
7. PE-NMe(20:4(8Z,11Z,14Z,17Z)/24:1(15Z)) + S-Adenosylmethionine => S-Adenosylhomocysteine + PE-NMe2(20:4(8Z,11Z,14Z,17Z)/24:1(15Z)); catalyst: Phosphatidylethanolamine N-methyltransferase (Pemt); EC 2.1.1.71
8. PE-NMe2(20:4(8Z,11Z,14Z,17Z)/24:1(15Z)) + S-Adenosylmethionine => S-Adenosylhomocysteine + PC(20:4(8Z,11Z,14Z,17Z)/24:1(15Z)); catalyst: Phosphatidylethanolamine N-methyltransferase (Pemt); EC 2.1.1.71
9. Transport: PC(20:4(8Z,11Z,14Z,17Z)/24:1(15Z)) [Endoplasmic Reticulum Membrane] => PC(20:4(8Z,11Z,14Z,17Z)/24:1(15Z)) [Mitochondrial membrane]
10. Choline + Adenosine triphosphate => Adenosine diphosphate + Phosphorylcholine; catalyst: Choline kinase alpha (Chka)
11. Cytidine triphosphate + Phosphorylcholine => CDP-Choline + Pyrophosphate; catalyst: Choline-phosphate cytidylyltransferase A (Pcyt1a); EC 2.7.7.15
12. DG(20:4(8Z,11Z,14Z,17Z)/24:1(15Z)/0:0) + CDP-Choline => Cytidine monophosphate + Hydrogen Ion + PC(20:4(8Z,11Z,14Z,17Z)/24:1(15Z)); catalyst: Choline/ethanolaminephosphotransferase 1 (Cept1)
13. PS(20:4(8Z,11Z,14Z,17Z)/24:1(15Z)) => Carbon dioxide + PE(20:4(8Z,11Z,14Z,17Z)/24:1(15Z)); catalyst: Phosphatidylserine decarboxylase proenzyme, mitochondrial (Pisd)